Model Exported from COBRA Toolbox (emilpaulitz/PCM): galactolipid synthesis, eukaryotic pathway
Organism: an organism or community that the file does not name
8 reactions and 3 genes.

1. digalactosyldiacylglycerol synthase, EC 2.4.1.241
   UDP-alpha-D-galactose [chloroplast] + [GL0501] MGDG(16:0/18:2(9Z,12Z)), eukaryotic [chloroplastMembrane] => Uridine diphosphate [chloroplast] + H+, proton [chloroplast] + [GL0501] DGDG(16:0/18:2(9Z,12Z)), eukaryotic [chloroplastMembrane]

2. sn-2 acyl-lipid omega-3 desaturase, chloroplastic, EC 1.14.19.35
   O2, oxygen [chloroplast] + 2 H+, proton [chloroplast] + 2 Reduced ferredoxin [chloroplast] + [GL0501] MGDG(16:0/18:2(9Z,12Z)), eukaryotic [chloroplastMembrane] => 2 H2O, water [chloroplast] + 2 Oxidized ferredoxin [chloroplast] + [GL0501] MGDG(16:0/18:3(9Z,12Z,15Z)), eukaryotic [chloroplastMembrane]
   Genes: GH714_008118 or lcl_JAAGAX010000003.1_prot_KAF2319067.1_2759 or lcl_JAAGAX010000016.1_prot_KAF2288521.1_1492
   Evidence: PMID 15545277

3. sn-2 acyl-lipid omega-3 desaturase, chloroplastic, EC 1.14.19.35
   O2, oxygen [chloroplast] + 2 H+, proton [chloroplast] + 2 Reduced ferredoxin [chloroplast] + [GL0501] MGDG(18:2(9Z,12Z)/18:2(9Z,12Z)) [chloroplastMembrane] => 2 H2O, water [chloroplast] + 2 Oxidized ferredoxin [chloroplast] + [GL0501] MGDG(18:2(9Z,12Z)_18:3(9Z,12Z,15Z)) [chloroplastMembrane]
   Genes: GH714_008118 or lcl_JAAGAX010000003.1_prot_KAF2319067.1_2759 or lcl_JAAGAX010000016.1_prot_KAF2288521.1_1492
   Evidence: PMID 15545277

4. sn-2 acyl-lipid omega-3 desaturase, chloroplastic, EC 1.14.19.35
   O2, oxygen [chloroplast] + 2 H+, proton [chloroplast] + 2 Reduced ferredoxin [chloroplast] + [GL0501] MGDG(18:2(9Z,12Z)_18:3(9Z,12Z,15Z)) [chloroplastMembrane] => 2 H2O, water [chloroplast] + 2 Oxidized ferredoxin [chloroplast] + [GL0501] MGDG(18:3(9Z,12Z,15Z)/18:3(9Z,12Z,15Z)) [chloroplastMembrane]
   Genes: GH714_008118 or lcl_JAAGAX010000003.1_prot_KAF2319067.1_2759 or lcl_JAAGAX010000016.1_prot_KAF2288521.1_1492
   Evidence: PMID 15545277

5. sn-2 acyl-lipid omega-3 desaturase, chloroplastic, EC 1.14.19.35
   O2, oxygen [chloroplast] + 2 H+, proton [chloroplast] + 2 Reduced ferredoxin [chloroplast] + [GL0501] DGDG(16:0/18:2(9Z,12Z)), eukaryotic [chloroplastMembrane] => 2 H2O, water [chloroplast] + 2 Oxidized ferredoxin [chloroplast] + [GL0501] DGDG(16:0/18:3(9Z,12Z,15Z)), eukaryotic [chloroplastMembrane]
   Genes: GH714_008118 or lcl_JAAGAX010000003.1_prot_KAF2319067.1_2759 or lcl_JAAGAX010000016.1_prot_KAF2288521.1_1492
   Evidence: PMID 15545277

6. sn-2 acyl-lipid omega-3 desaturase, chloroplastic, EC 1.14.19.35
   O2, oxygen [chloroplast] + 2 H+, proton [chloroplast] + 2 Reduced ferredoxin [chloroplast] + [GL0501] DGDG(18:2(9Z,12Z)/18:2(9Z,12Z)) [chloroplastMembrane] => 2 H2O, water [chloroplast] + 2 Oxidized ferredoxin [chloroplast] + [GL0501] DGDG(18:2(9Z,12Z)_18:3(9Z,12Z,15Z)) [chloroplastMembrane]
   Genes: GH714_008118 or lcl_JAAGAX010000003.1_prot_KAF2319067.1_2759 or lcl_JAAGAX010000016.1_prot_KAF2288521.1_1492
   Evidence: PMID 15545277

7. sn-2 acyl-lipid omega-3 desaturase, chloroplastic, EC 1.14.19.35
   O2, oxygen [chloroplast] + 2 H+, proton [chloroplast] + 2 Reduced ferredoxin [chloroplast] + [GL0501] DGDG(18:2(9Z,12Z)_18:3(9Z,12Z,15Z)) [chloroplastMembrane] => 2 H2O, water [chloroplast] + 2 Oxidized ferredoxin [chloroplast] + [GL0501] DGDG(18:3(9Z,12Z,15Z)/18:3(9Z,12Z,15Z)) [chloroplastMembrane]
   Genes: GH714_008118 or lcl_JAAGAX010000003.1_prot_KAF2319067.1_2759 or lcl_JAAGAX010000016.1_prot_KAF2288521.1_1492
   Evidence: PMID 15545277

8. monogalactosyldiacylglycerol synthase, EC 2.4.1.46
   UDP-alpha-D-galactose [chloroplast] + [GL0201] DG(18:2(9Z,12Z)/18:2(9Z,12Z)) [chloroplastMembrane] => Uridine diphosphate [chloroplast] + H+, proton [chloroplast] + [GL0501] MGDG(18:2(9Z,12Z)/18:2(9Z,12Z)) [chloroplastMembrane]
   Evidence: PMID 11553816

Genes: GH714_008118, lcl_JAAGAX010000003.1_prot_KAF2319067.1_2759, lcl_JAAGAX010000016.1_prot_KAF2288521.1_1492